Terpenoid backbone biosynthesis in Escherichia coli KD2
Subsystem of AGORA2 Escherichia coli KD2, a genome-scale metabolic model of Escherichia coli KD2, version 2.01. It holds 20 reactions and 16 genes.

1. 1-deoxy-D-xylulose 5-phosphate synthase (DXPS), EC 4.1.3.37
   Glyceraldehyde 3-phosphate + proton + Pyruvate -> Carbon dioxide + 1-deoxy-D-xylulose 5-phosphate  (cytosol)
   Genes: 752784.3.576.peg

2. 1-deoxy-D-xylulose reductoisomerase, reversible (DXPRIr), EC 1.1.1.267
   1-deoxy-D-xylulose 5-phosphate + proton + Nicotinamide adenine dinucleotide phosphate - reduced <-> 2-C-methyl-D-erythritol 4-phosphate + Nicotinamide adenine dinucleotide phosphate  (cytosol)
   Genes: ECKD2_RS10895 or WP_000811925.1

3. 2-C-methyl-D-erythritol 4-phosphate cytidylyltransferase (MEPCT), EC 2.7.7.60
   2-C-methyl-D-erythritol 4-phosphate + CTP + proton -> 4-(cytidine 5-diphospho)-2-C-methyl-D-erythritol + Diphosphate  (cytosol)
   Genes: ECKD2_RS05205 or WP_000246131.1

4. 4-(cytidine 5-diphospho)-2-C-methyl-D-erythritol kinase (CDPMEK), EC 2.7.1.148
   4-(cytidine 5-diphospho)-2-C-methyl-D-erythritol + ATP -> 2-phospho-4-(cytidine 5-diphospho)-2-C-methyl-D-erythritol + ADP + proton  (cytosol)
   Genes: ECKD2_RS13720

5. 2-C-methyl-D-erythritol 2,4-cyclodiphosphate synthase (MECDPS), EC 4.6.1.12
   2-phospho-4-(cytidine 5-diphospho)-2-C-methyl-D-erythritol -> 2-C-methyl-D-erythritol 2,4-cyclodiphosphate + CMP  (cytosol)
   Genes: ECKD2_RS05200 or WP_001219242.1

6. 2C-methyl-D-erythritol 2,4 cyclodiphosphate dehydratase (MECDPDH2), EC 1.17.7.1
   2-C-methyl-D-erythritol 2,4-cyclodiphosphate + Nicotinamide adenine dinucleotide - reduced -> 1-hydroxy-2-methyl-2-(E)-butenyl 4-diphosphate + Water + Nicotinamide adenine dinucleotide  (cytosol)
   Genes: ECKD2_RS04180

7. 1-hydroxy-2-methyl-2-(E)-butenyl 4-diphosphate reductase (dmpp) (DMPPS), EC 1.17.1.2
   1-hydroxy-2-methyl-2-(E)-butenyl 4-diphosphate + proton + Nicotinamide adenine dinucleotide - reduced -> Dimethylallyl diphosphate + Water + Nicotinamide adenine dinucleotide  (cytosol)
   Genes: ECKD2_RS10205 or WP_001166411.1

8. Dimethylallyl-diphosphate:aspulvinone-E dimethylallyltransferase (DMADPMAT)
   Aspulvinone E + 2 Dimethylallyl diphosphate <-> Aspulvinone H + 2 Diphosphate  (cytosol)
   Genes: ECKD2_RS08235

9. 4-hydroxy-3-methylbut-2-enyl diphosphate reductase (NADP), reversible (DMPPS2r), EC 1.17.1.2
   1-hydroxy-2-methyl-2-(E)-butenyl 4-diphosphate + proton + Nicotinamide adenine dinucleotide phosphate - reduced <-> Dimethylallyl diphosphate + Water + Nicotinamide adenine dinucleotide phosphate  (cytosol)
   Genes: WP_001166411.1 or ECKD2_RS10205

10. dimethylallyl-diphosphate:leachianone-G 2-dimethylallyltransferase (LCNGDMAT)
   Dimethylallyl diphosphate + Leachianone G <-> Diphosphate + Sophoraflavanone G  (cytosol)
   Genes: ECKD2_RS08880

11. dimethylallyl-diphosphate:naringenin 8-dimethylallyltransferase (NGNDMAT)
   Dimethylallyl diphosphate + Naringenin <-> Flavaprenin + Diphosphate  (cytosol)
   Genes: ECKD2_RS00745

12. 1-hydroxy-2-methyl-2-(E)-butenyl 4-diphosphate reductase (ipdp) (IPDPS), EC 1.17.1.2
   1-hydroxy-2-methyl-2-(E)-butenyl 4-diphosphate + proton + Nicotinamide adenine dinucleotide - reduced -> Water + Isopentenyl diphosphate + Nicotinamide adenine dinucleotide  (cytosol)
   Genes: ECKD2_RS10205 or WP_001166411.1

13. geranylgeranyltranstransferase (GGTT), EC 2.5.1.81
   2-trans,6-trans,10-trans-geranylgeranyl diphosphate(3-) + Isopentenyl diphosphate -> all-trans-Pentaprenyl diphosphate + Diphosphate  (cytosol)
   Genes: ECKD2_RS07630

14. trans-pentaprenyltranstransferase (PPTT), EC 2.5.1.90
   Isopentenyl diphosphate + all-trans-Pentaprenyl diphosphate -> all-trans-Hexaprenyl diphosphate + Diphosphate  (cytosol)
   Genes: ECKD2_RS07630

15. trans-hexaprenyltranstransferase (HEXTT), EC 2.5.1.30
   all-trans-Hexaprenyl diphosphate + Isopentenyl diphosphate -> all-trans-Heptaprenyl diphosphate + Diphosphate  (cytosol)
   Genes: ECKD2_RS07630

16. all-trans-Heptaprenyltransferase (HETT), EC 2.5.1.90
   all-trans-Heptaprenyl diphosphate + Isopentenyl diphosphate -> all-trans-Octaprenyl diphosphate + Diphosphate  (cytosol)
   Genes: ECKD2_RS07630

17. prenyl transferase (PREN), EC 2.5.1.30
   Farnesyl diphosphate + 4 Isopentenyl diphosphate -> all-trans-Heptaprenyl diphosphate + 4 Diphosphate  (cytosol)

18. isopentenyl-diphosphateNAD(P)+ oxidoreductase (IPDPS2), EC 1.17.1.2
   1-hydroxy-2-methyl-2-(E)-butenyl 4-diphosphate + proton + Nicotinamide adenine dinucleotide phosphate - reduced -> Water + Isopentenyl diphosphate + Nicotinamide adenine dinucleotide phosphate  (cytosol)
   Genes: ECKD2_RS10205 or WP_001166411.1

19. S-prenyl-L-cysteine:oxygen oxidoreductase (PCYSOR)
   Water + O2 + Prenyl-L-cysteine -> L-cysteine + Hydrogen peroxide + Prenal  (cytosol)
   Genes: WP_001445813.1

20. solanesyl-diphosphate:4-hydroxybenzoate nonaprenyltransferase (SDPNPT)
   4-hydroxybenzoate + all-trans-Nonaprenyl diphosphate; solanesyl diphosphate <-> Nonaprenyl-4-hydroxybenzoate + Diphosphate  (cytosol)
   Genes: ECKD2_RS08235

Genes: ECKD2_RS13720, ECKD2_RS08235, ECKD2_RS10205, WP_001166411.1, ECKD2_RS10895, WP_000811925.1, 752784.3.576.peg, ECKD2_RS07630, ECKD2_RS08880, ECKD2_RS04180, ECKD2_RS05200, WP_001219242.1, ECKD2_RS05205, WP_000246131.1, ECKD2_RS00745, WP_001445813.1